E_coli_K12_iJO1366 (ankueken/SCC): Inorganic Ion Transport and Metabolism
Organism: Escherichia coli str. K-12 substr. MG1655
112 reactions and 82 genes.

1. silver transport out via proton antiport (AGt3)
   silver [cytosol] + H+ [extracellular space] -> H+ [cytosol] + silver [extracellular space]
   Genes: cusC [b0572] and cusF [b0573] and cusB [b0574] and cusA [b0575]

2. aerobactin reductase (ARBTNR1)
   2 Aerobactin + FADH2 -> 2 aerobactin minus Fe3 + FAD + 2 Fe2+ + 2 H+  (cytosol)

3. aerobactin secretion (to periplasm) (ARBTNtpp)
   aerobactin minus Fe3 [cytosol] + H+ [periplasm] -> H+ [cytosol] + aerobactin minus Fe3 [periplasm]

4. iron (Fe+2) transport out via proton antiport (periplasm) (FE2t3pp)
   Fe2+ [cytosol] + H+ [periplasm] -> H+ [cytosol] + Fe2+ [periplasm]
   Genes: fieF [b3915]

5. iron (II) transport via ABC system (periplasm) (FE2abcpp)
   ATP [cytosol] + H2O [cytosol] + Fe2+ [periplasm] -> ADP [cytosol] + Fe2+ [cytosol] + H+ [cytosol] + Phosphate [cytosol]
   Genes: feoB [b3409]

6. iron (II) transport in via proton symport (periplasm) (FE2t2pp)
   Fe2+ [periplasm] + H+ [periplasm] -> Fe2+ [cytosol] + H+ [cytosol]
   Genes: mntH [b2392]

7. iron (+2) transport in via permease (no H+) (FE2tpp)
   Fe2+ [periplasm] -> Fe2+ [cytosol]
   Genes: zupT [b3040]

8. ferroxidase (FEROpp), EC 1.16.3.1
   4 Fe2+ + 4 H+ + O2 -> 4 Fe3+ + 2 H2O  (periplasm)
   Genes: cueO [b0123]

9. iron (III) transport via ABC system (periplasm to cytoplasm) (FE3abcpp), EC 3.6.3.30
   ATP [cytosol] + H2O [cytosol] + Fe3+ [periplasm] -> ADP [cytosol] + Fe3+ [cytosol] + H+ [cytosol] + Phosphate [cytosol]

10. aerobactin reductase (ARBTNR2)
   2 Aerobactin + Reduced FMN -> 2 aerobactin minus Fe3 + 2 Fe2+ + FMN + 2 H+  (cytosol)

11. aerobactin reductase (ARBTNR3)
   2 Aerobactin + Reduced riboflavin -> 2 aerobactin minus Fe3 + 2 Fe2+ + 2 H+ + Riboflavin  (cytosol)

12. aerobactin Fe-loading reaction (spontaneous) (ARBTNexs)
   aerobactin minus Fe3 + Fe3+ -> Aerobactin  (extracellular space)
   Genes: none (spontaneous)

13. calcium (Ca+2) transport out via proton antiport (periplasm) (CA2t3pp)
   Calcium [cytosol] + H+ [periplasm] -> H+ [cytosol] + Calcium [periplasm]
   Genes: chaA [b1216]

14. calcium / sodium antiporter (1:1) (CAt6pp)
   Calcium [cytosol] + Sodium [periplasm] <-> Sodium [cytosol] + Calcium [periplasm]
   Genes: yrbG [b3196]

15. chloride transport out via proton antiport (2:1) (periplasm) (CLt3_2pp)
   H+ [cytosol] + 2 Chloride [periplasm] -> 2 Chloride [cytosol] + H+ [periplasm]
   Genes: clcA [b0155] or clcB [b1592]

16. coprogen(Fe(III)) reductase (CPGNR1)
   2 coprogen + FADH2 -> 2 coprogen unloaded (no Fe(III)) + FAD + 2 Fe2+ + 2 H+  (cytosol)

17. coprogen unloaded secretion (CPGNUtpp)
   coprogen unloaded (no Fe(III)) [cytosol] + H+ [periplasm] -> H+ [cytosol] + coprogen unloaded (no Fe(III)) [periplasm]

18. coprogen unloaded secretion (extracellular) (CPGNUtex)
   coprogen unloaded (no Fe(III)) [periplasm] + H+ [periplasm] -> H+ [cytosol] + coprogen unloaded (no Fe(III)) [extracellular space]

19. coprogen Fe-loading reaction (spontaneaous) (CPGNexs)
   coprogen unloaded (no Fe(III)) + Fe3+ -> coprogen  (extracellular space)
   Genes: none (spontaneous)

20. coprogen(Fe(III)) reductase (CPGNR2)
   2 coprogen + Reduced FMN -> 2 coprogen unloaded (no Fe(III)) + 2 Fe2+ + FMN + 2 H+  (cytosol)

21. coprogen(Fe(III)) reductase (CPGNR3)
   2 coprogen + Reduced riboflavin -> 2 coprogen unloaded (no Fe(III)) + 2 Fe2+ + 2 H+ + Riboflavin  (cytosol)

22. Copper (Cu +1) ABC transporter (periplasm) (CU1abcpp), EC 3.6.3.54
   ATP [cytosol] + Cu+ [cytosol] + H2O [cytosol] -> ADP [cytosol] + H+ [cytosol] + Phosphate [cytosol] + Cu+ [periplasm]
   Genes: copA [b0484]

23. Cuprous Oxidase (Cu+1) (CU1Opp), EC 1.16.3
   4 Cu+ + 4 H+ + O2 -> 4 Cu2+ + 2 H2O  (periplasm)
   Genes: cueO [b0123]

24. copper transport in via permease (no H+) (CU2tpp)
   Cu2+ [periplasm] -> Cu2+ [cytosol]
   Genes: zupT [b3040]

25. Copper (Cu+2) ABC transporter (periplasm) (CU2abcpp), EC 3.6.3, 3.6.3.4
   ATP [cytosol] + Cu2+ [cytosol] + H2O [cytosol] -> ADP [cytosol] + H+ [cytosol] + Phosphate [cytosol] + Cu2+ [periplasm]
   Genes: zntA [b3469]

26. Cyanide sulfurtransferase (periplasmic) (CYANSTpp), EC 2.8.1.1
   Hydrogen cyanide + Thiosulfate -> H+ + Sulfite + Thiocyanate  (periplasm)
   Genes: pspE [b1308]

27. FMNH2-dependent monooxygenase (FDMO), EC 1.14.14.5
   Reduced FMN + Isethionic acid + O2 -> FMN + Glycolaldehyde + H+ + H2O + Sulfite  (cytosol)
   Genes: ssuD [b0935]

28. FMNH2-dependent monooxygenase (methanesulfonate) (FDMO2), EC 1.14.14.34, 1.14.14.5, 1.14.14.
   Reduced FMN + methanesulfonate + O2 -> Formaldehyde + FMN + H+ + H2O + Sulfite  (cytosol)
   Genes: ssuD [b0935]

29. FMNH2-dependent monooxygenase (ethanesulfonate) (FDMO3)
   ethanesulfonate + Reduced FMN + O2 -> Acetaldehyde + FMN + H+ + H2O + Sulfite  (cytosol)
   Genes: ssuD [b0935]

30. FMNH2-dependent monooxygenase (butanesulfonate) (FDMO4), EC 1.14.14.5
   butanesulfonate + Reduced FMN + O2 -> Butanal + FMN + H+ + H2O + Sulfite  (cytosol)
   Genes: ssuD [b0935]

31. FMNH2-dependent monooxygenase (sulfoacetate) (FDMO6)
   Reduced FMN + O2 + sulfoacetate -> FMN + Glyoxylate + H+ + H2O + Sulfite  (cytosol)
   Genes: ssuD [b0935]

32. iron transport from ferric-dicitrate via ABC system (periplasm) (FE3DCITabcpp)
   ATP [cytosol] + H2O [cytosol] + Fe(III)dicitrate [periplasm] -> ADP [cytosol] + 2 Citrate [cytosol] + Fe3+ [cytosol] + H+ [cytosol] + Phosphate [cytosol]
   Genes: fecB [b4290] and fecC [b4289] and fecD [b4288] and fecE [b4287]

33. ferric 2,3-dihydroxybenzoylserine transport via ABC system (periplasm) (FE3DHBZSabcpp)
   ATP [cytosol] + H2O [cytosol] + ferric 2,3-dihydroxybenzoylserine [periplasm] -> ADP [cytosol] + ferric 2,3-dihydroxybenzoylserine [cytosol] + H+ [cytosol] + Phosphate [cytosol]
   Genes: fepB [b0592] and fepC [b0588] and fepD [b0590] and fepG [b0589]

34. release of Fe(III) from ferric 2,3-dihydroxybenzoylserine (FE3DHBZR)
   ferric 2,3-dihydroxybenzoylserine -> 2,3-dihydroxybenzoylserine + Fe3+  (cytosol)

35. ferric-dicitrate transport via ABC system (periplasm) (FE3HOXabcpp)
   ATP [cytosol] + H2O [cytosol] + Fe(III)hydroxamate [periplasm] -> ADP [cytosol] + Fe(III)hydroxamate [cytosol] + H+ [cytosol] + Phosphate [cytosol]
   Genes: fhuB [b0153] and fhuC [b0151] and fhuD [b0152]

36. Fe(III)hydroxamate reductase (FE3HOXR1)
   FADH2 + 2 Fe(III)hydroxamate -> FAD + 2 Fe2+ + 2 Fe(III)hydoxamate, unloaded + 2 H+  (cytosol)

37. Fe(III)hydroxamate unloaded secretion (FE3HOXUtex)
   Fe(III)hydoxamate, unloaded [cytosol] + H+ [periplasm] -> H+ [cytosol] + Fe(III)hydoxamate, unloaded [periplasm]

38. Fe(III)hydroxamate unloaded secretion (extracellular) (FE3HOXUtpp)
   Fe(III)hydoxamate, unloaded [periplasm] + H+ [periplasm] -> H+ [cytosol] + Fe(III)hydoxamate, unloaded [extracellular space]

39. Fe(III) hydroxamate Fe-loading reaction (spontaneaous) (FE3HOXexs)
   Fe3+ + Fe(III)hydoxamate, unloaded -> Fe(III)hydroxamate  (extracellular space)
   Genes: none (spontaneous)

40. Fe(III)hydroxamate reductase (FE3HOXR2)
   2 Fe(III)hydroxamate + Reduced FMN -> 2 Fe2+ + 2 Fe(III)hydoxamate, unloaded + FMN + 2 H+  (cytosol)

41. Fe(III)hydroxamate reductase (FE3HOXR3)
   2 Fe(III)hydroxamate + Reduced riboflavin -> 2 Fe2+ + 2 Fe(III)hydoxamate, unloaded + 2 H+ + Riboflavin  (cytosol)

42. ferrichrome transport via ABC system (periplasm) (FECRMabcpp), EC 3.6.3.34
   ATP [cytosol] + H2O [cytosol] + Ferrichrome [periplasm] -> ADP [cytosol] + Ferrichrome [cytosol] + H+ [cytosol] + Phosphate [cytosol]
   Genes: fhuB [b0153] and fhuC [b0151] and fhuD [b0152]

43. Ferrichrome reductase (FECRMR1)
   FADH2 + 2 Ferrichrome -> FAD + 2 Fe2+ + 2 Ferrichrome minus Fe(III) + 2 H+  (cytosol)

44. ferrichrome (minus Fe) secretion (to periplasm) (FECRMUtpp)
   Ferrichrome minus Fe(III) [cytosol] + H+ [periplasm] -> H+ [cytosol] + Ferrichrome minus Fe(III) [periplasm]

45. ferrichrome (minus Fe) secretion (to extracellular) (FECRMUtex)
   Ferrichrome minus Fe(III) [periplasm] + H+ [periplasm] -> H+ [cytosol] + Ferrichrome minus Fe(III) [extracellular space]

46. ferrichrome Fe(III)-loading reaction (spontaneous) (FECRMexs)
   Fe3+ + Ferrichrome minus Fe(III) -> Ferrichrome  (extracellular space)
   Genes: none (spontaneous)

47. Ferrichrome reductase (FECRMR2)
   2 Ferrichrome + Reduced FMN -> 2 Fe2+ + 2 Ferrichrome minus Fe(III) + FMN + 2 H+  (cytosol)

48. Ferrichrome reductase (FECRMR3)
   2 Ferrichrome + Reduced riboflavin -> 2 Fe2+ + 2 Ferrichrome minus Fe(III) + 2 H+ + Riboflavin  (cytosol)

49. Fe-enterobactin transport via ABC system (periplasm) (FEENTERabcpp), EC 3.6.3.34
   ATP [cytosol] + H2O [cytosol] + Fe-enterobactin [periplasm] -> ADP [cytosol] + Fe-enterobactin [cytosol] + H+ [cytosol] + Phosphate [cytosol]
   Genes: fepB [b0592] and fepC [b0588] and fepD [b0590] and fepG [b0589]

50. Enterochelin Esterase (Fe containing) (ENTERES2)
   Fe-enterobactin + 3 H2O -> 3 2,3-dihydroxybenzoylserine + Fe3+ + 3 H+  (cytosol)
   Genes: fes [b0585]

51. Fe-enterobactin reduction (Fe(III)-unloading) (FEENTERR1)
   FADH2 + 2 Fe-enterobactin -> 2 Enterochelin + FAD + 2 Fe2+ + 2 H+  (cytosol)

52. Enterochelin Esterase (ENTERES), EC 3.1.1
   Enterochelin + 3 H2O -> 3 2,3-dihydroxybenzoylserine + 3 H+  (cytosol)
   Genes: fes [b0585]

53. Fe-enterobactin reduction (Fe(III)-unloading) (FEENTERR2)
   2 Fe-enterobactin + Reduced FMN -> 2 Enterochelin + 2 Fe2+ + FMN + 2 H+  (cytosol)

54. Fe-enterobactin reduction (Fe(III)-unloading) (FEENTERR3)
   2 Fe-enterobactin + Reduced riboflavin -> 2 Enterochelin + 2 Fe2+ + 2 H+ + Riboflavin  (cytosol)

55. enterochelin transport (secretion periplasm) (FEENTERtex)
   Enterochelin [periplasm] + H+ [periplasm] -> H+ [cytosol] + Enterochelin [extracellular space]
   Genes: tolC [b3035]

56. enterobactin Fe(III) binding (spontaneous) (FEENTERexs)
   Enterochelin + Fe3+ -> Fe-enterobactin  (extracellular space)
   Genes: none (spontaneous)

57. ferroxamine transport via ABC system (periplasm) (FEOXAMabcpp)
   ATP [cytosol] + H2O [cytosol] + ferroxamine [periplasm] -> ADP [cytosol] + ferroxamine [cytosol] + H+ [cytosol] + Phosphate [cytosol]
   Genes: fhuB [b0153] and fhuC [b0151] and fhuD [b0152]

58. ferroxamine reductase (FEOXAMR1)
   FADH2 + 2 ferroxamine -> FAD + 2 Fe2+ + 2 ferroxamine minus Fe(3) + 2 H+  (cytosol)
   Genes: fhuF [b4367]

59. ferroxamine (minus Fe3) secretion (to periplasm) (FEOXAMUtpp)
   ferroxamine minus Fe(3) [cytosol] + H+ [periplasm] -> H+ [cytosol] + ferroxamine minus Fe(3) [periplasm]

60. ferroxamine (minus Fe3) secretion (to extracellular) (FEOXAMUtex)
   ferroxamine minus Fe(3) [periplasm] + H+ [periplasm] -> H+ [cytosol] + ferroxamine minus Fe(3) [extracellular space]

61. ferroxamine Fe3-loading reaction (spontaneous) (FEOXAMexs)
   Fe3+ + ferroxamine minus Fe(3) -> ferroxamine  (extracellular space)
   Genes: none (spontaneous)

62. ferroxamine reductase (FEOXAMR2)
   2 ferroxamine + Reduced FMN -> 2 Fe2+ + 2 ferroxamine minus Fe(3) + FMN + 2 H+  (cytosol)
   Genes: fhuF [b4367]

63. ferroxamine reductase (FEOXAMR3)
   2 ferroxamine + Reduced riboflavin -> 2 Fe2+ + 2 ferroxamine minus Fe(3) + 2 H+ + Riboflavin  (cytosol)
   Genes: fhuF [b4367]

64. Hydrogen sulfide oxidation (H2SO)
   Hydrogen sulfide + 2 O2 -> 2 H+ + Sulfate  (cytosol)

65. Mercury (Hg+2) ABC transporter (periplasm) (HG2abcpp)
   ATP [cytosol] + H2O [cytosol] + Hg2+ [cytosol] -> ADP [cytosol] + H+ [cytosol] + Phosphate [cytosol] + Hg2+ [periplasm]
   Genes: zntA [b3469]

66. mercury (Hg+2) transport out via proton antiport (periplasm) (HG2t3pp)
   Hg2+ [cytosol] + H+ [periplasm] -> H+ [cytosol] + Hg2+ [periplasm]
   Genes: fieF [b3915]

67. magnesium (Mg+2) transport in/out via proton antiport (periplasm) (MG2t3_2pp)
   2 H+ [cytosol] + magnesium [periplasm] <-> magnesium [cytosol] + 2 H+ [periplasm]

68. magnesium (+2) transport in via diffusion (MG2tpp)
   magnesium [periplasm] -> magnesium [cytosol]
   Genes: corA [b3816]

69. Magnesium (Mg+2) ABC transporter (ubtake, periplasm) (MG2uabcpp), EC 3.6.3.2
   ATP [cytosol] + H2O [cytosol] + magnesium [periplasm] -> ADP [cytosol] + H+ [cytosol] + magnesium [cytosol] + Phosphate [cytosol]
   Genes: mgtA [b4242]

70. molybdate transport via ABC system (periplasm) (MOBDabcpp), EC 3.6.3.29
   ATP [cytosol] + H2O [cytosol] + Molybdate [periplasm] -> ADP [cytosol] + H+ [cytosol] + Molybdate [cytosol] + Phosphate [cytosol]
   Genes: (modA [b0763] and modB [b0764] and modC [b0765]) or (cysA [b2422] and cysU [b2424] and cysW [b2423] and sbp [b3917]) or (cysA [b2422] and cysP [b2425] and cysU [b2424] and cysW [b2423])

71. nitrious oxide transport (diffusion) (N2Otpp)
   Nitrous oxide [periplasm] <-> Nitrous oxide [cytosol]
   Genes: none (spontaneous)

72. sodium proton antiporter (H:NA is 1.5) (periplasm) (NAt3_1p5pp)
   2 Sodium [cytosol] + 3 H+ [periplasm] -> 3 H+ [cytosol] + 2 Sodium [periplasm]
   Genes: nhaB [b1186]

73. sodium proton antiporter (H:NA is 2) (periplasm) (NAt3_2pp)
   Sodium [cytosol] + 2 H+ [periplasm] -> 2 H+ [cytosol] + Sodium [periplasm]
   Genes: nhaA [b0019]

74. sodium transport out via proton antiport (cytoplasm to periplasm) (NAt3pp)
   Sodium [cytosol] + H+ [periplasm] -> H+ [cytosol] + Sodium [periplasm]
   Genes: mdfA [b0842] or chaA [b1216]

75. ammonia reversible transport (periplasm) (NH4tpp)
   Ammonium [periplasm] <-> Ammonium [cytosol]
   Genes: amtB [b0451] (can also be spontaneous)

76. NO transport (diffusion) (NOtpp)
   Nitric oxide [periplasm] <-> Nitric oxide [cytosol]
   Genes: none (spontaneous)

77. o2 transport via diffusion (periplasm) (O2tpp)
   O2 [periplasm] <-> O2 [cytosol]
   Genes: none (spontaneous)

78. phosphate reversible transport via symport (periplasm) (PIt2rpp)
   H+ [periplasm] + Phosphate [periplasm] <-> H+ [cytosol] + Phosphate [cytosol]
   Genes: pitB [b2987] or pitA [b3493]

79. phosphate transport via ABC system (uptake, periplasm) (PIuabcpp), EC 3.6.3.27
   ATP [cytosol] + H2O [cytosol] + Phosphate [periplasm] -> ADP [cytosol] + H+ [cytosol] + 2 Phosphate [cytosol]
   Genes: pstA [b3726] and pstB [b3725] and pstC [b3727] and pstS [b3728]

80. selenate transport via proton symport (periplasm) (SELtpp)
   2 H+ [periplasm] + Selenate [periplasm] -> 2 H+ [cytosol] + Selenate [cytosol]
   Genes: cysA [b2422] and cysP [b2425] and cysU [b2424] and cysW [b2423]

81. selenate reductase (SELR)
   Menaquinol 8 + Selenate -> H2O + Menaquinone 8 + selenite  (cytosol)
   Genes: ynfE [b1587] and ynfF [b1588] and ynfG [b1589] and ynfH [b1590]

82. selenate glutathione reductase (SELGTHR)
   4 Reduced glutathione + 2 H+ + selenite -> Selenodiglutathione + Oxidized glutathione + 3 H2O  (cytosol)

83. selenate glutathione reductase II (SELGTHR2)
   Selenodiglutathione + H+ + NADPH -> Glutathiolselenolate + Reduced glutathione + NADP+  (cytosol)

84. selenate glutathione reductase III (SELGTHR3)
   Glutathiolselenolate + NADPH -> Reduced glutathione + NADP+ + Selenide  (cytosol)

85. arsenate reductase (ASR), EC 1.20.4.1
   arsenate + 2 Reduced glutathione -> arsenite + Oxidized glutathione + H2O  (cytosol)
   Genes: arsC [b3503] and grxB [b1064]

86. selenite transport via proton symport (periplasm) (SLNTtpp)
   H+ [periplasm] + selenite [periplasm] -> H+ [cytosol] + selenite [cytosol]
   Genes: cysA [b2422] and cysP [b2425] and cysU [b2424] and cysW [b2423]

87. SO2 transport via diffusion (periplasm) (SO2tpp)
   sulfur dioxide [periplasm] <-> sulfur dioxide [cytosol]
   Genes: none (spontaneous)

88. sulfate transport in via proton symport (periplasm to cytoplasm) (SO4t2pp)
   H+ [periplasm] + Sulfate [periplasm] -> H+ [cytosol] + Sulfate [cytosol]
   Genes: dauA [b1206]

89. sulfate transport via ABC system (periplasm) (SULabcpp), EC 3.6.3.25
   ATP [cytosol] + H2O [cytosol] + Sulfate [periplasm] -> ADP [cytosol] + H+ [cytosol] + Phosphate [cytosol] + Sulfate [cytosol]
   Genes: (cysA [b2422] and cysP [b2425] and cysU [b2424] and cysW [b2423]) or (modA [b0763] and modB [b0764] and modC [b0765]) or (cysA [b2422] and cysU [b2424] and cysW [b2423] and sbp [b3917])

90. thiosulfate transport via ABC system (periplasm) (TSULabcpp), EC 3.6.3.25
   ATP [cytosol] + H2O [cytosol] + Thiosulfate [periplasm] -> ADP [cytosol] + H+ [cytosol] + Phosphate [cytosol] + Thiosulfate [cytosol]
   Genes: (cysA [b2422] and cysP [b2425] and cysU [b2424] and cysW [b2423]) or (cysA [b2422] and cysU [b2424] and cysW [b2423] and sbp [b3917])

91. tungstate transport via ABC system (periplasm) (TUNGSabcpp), EC 3.6.3.55
   ATP [cytosol] + H2O [cytosol] + tungstate [periplasm] -> ADP [cytosol] + H+ [cytosol] + Phosphate [cytosol] + tungstate [cytosol]
   Genes: modA [b0763] and modB [b0764] and modC [b0765]

92. Cadmium (Cd+2) ABC transporter (periplasm) (CD2abcpp), EC 3.6.3.3, 3.6.3.46
   ATP [cytosol] + Cadmium [cytosol] + H2O [cytosol] -> ADP [cytosol] + H+ [cytosol] + Phosphate [cytosol] + Cadmium [periplasm]
   Genes: zntA [b3469]

93. cadmium (+2) transport in via permease (no H+) (CD2tpp)
   Cadmium [periplasm] -> Cadmium [cytosol]
   Genes: zupT [b3040]

94. cadmium (Cd+2) transport out via proton antiport (periplasm) (CD2t3pp)
   Cadmium [cytosol] + H+ [periplasm] -> H+ [cytosol] + Cadmium [periplasm]
   Genes: fieF [b3915] or zitB [b0752]

95. Cobalt (Co+2) ABC transporter (periplasm) (COBALT2abcpp)
   ATP [cytosol] + Co2+ [cytosol] + H2O [cytosol] -> ADP [cytosol] + H+ [cytosol] + Phosphate [cytosol] + Co2+ [periplasm]
   Genes: zntA [b3469]

96. cobalt transport in via permease (no H+) (COBALT2tpp)
   Co2+ [periplasm] -> Co2+ [cytosol]
   Genes: zupT [b3040] or corA [b3816]

97. cobalt (Co+2) transport out via proton antiport (periplasm) (COBALT2t3pp)
   Co2+ [cytosol] + H+ [periplasm] -> H+ [cytosol] + Co2+ [periplasm]
   Genes: zitB [b0752] or fieF [b3915]

98. Potassium ABC transporter (periplasm) (Kabcpp), EC 3.6.3.10, 3.6.3.12
   ATP [cytosol] + H2O [cytosol] + potassium [periplasm] -> ADP [cytosol] + H+ [cytosol] + potassium [cytosol] + Phosphate [cytosol]
   Genes: (kdpA [b0698] and kdpB [b0697] and kdpC [b0696]) or (kdpA [b0698] and kdpB [b0697] and kdpC [b0696] and kdpF [b4513])

99. potassium transport out via proton antiport (periplasm) (Kt3pp)
   potassium [cytosol] + H+ [periplasm] -> H+ [cytosol] + potassium [periplasm]
   Genes: chaA [b1216] or mdfA [b0842] or kefB [b3350] or kefC [b0047]

100. potassium transport in via proton symport (periplasm) (Kt2pp)
   H+ [periplasm] + potassium [periplasm] -> H+ [cytosol] + potassium [cytosol]
   Genes: (sapD [b1291] and trkA [b3290] and trkH [b3849]) or kch [b1250] or (sapD [b1291] and trkA [b3290] and trkG [b1363]) or kup [b3747]

101. manganese (Mn+2) transport out via proton antiport (periplasm) (MN2t3pp)
   Mn2+ [cytosol] + H+ [periplasm] -> H+ [cytosol] + Mn2+ [periplasm]
   Genes: fieF [b3915] or zitB [b0752]

102. manganese transport in via permease (no H+) (MN2tpp)
   Mn2+ [periplasm] -> Mn2+ [cytosol]
   Genes: zupT [b3040]

103. Nickle (Ni+2) ABC transporter (periplasm) (NI2abcpp), EC 3.6.3.24
   ATP [cytosol] + H2O [cytosol] + nickel [cytosol] -> ADP [cytosol] + H+ [cytosol] + Phosphate [cytosol] + nickel [periplasm]
   Genes: zntA [b3469]

104. nickel (+2) transport in via permease (no H+) (NI2tpp)
   nickel [periplasm] -> nickel [cytosol]
   Genes: corA [b3816]

105. nickle (Ni+2) transport out via proton antiport (periplasm) (NI2t3pp)
   nickel [cytosol] + H+ [periplasm] -> H+ [cytosol] + nickel [periplasm]
   Genes: fieF [b3915] or zitB [b0752]

106. nickel transport via ABC system (uptake, periplasm) (NI2uabcpp), EC 3.6.3.24
   ATP [cytosol] + H2O [cytosol] + nickel [periplasm] -> ADP [cytosol] + H+ [cytosol] + nickel [cytosol] + Phosphate [cytosol]
   Genes: (nikA [b3476] and nikB [b3477] and nikC [b3478] and nikD [b3479] and nikE [b3480]) or mgtA [b4242]

107. nitrite transport in via proton symport, reversible (periplasm) (NO2t2rpp)
   H+ [periplasm] + Nitrite [periplasm] <-> H+ [cytosol] + Nitrite [cytosol]
   Genes: nirC [b3367] or narK [b1223]

108. nitrate transport in via nitrite antiport (periplasm) (NO3t7pp)
   Nitrite [cytosol] + Nitrate [periplasm] -> Nitrate [cytosol] + Nitrite [periplasm]
   Genes: narK [b1223] or narU [b1469]

109. Zinc (Zn+2) ABC transporter, efflux (periplasm) (ZN2abcpp), EC 3.6.3.5
   ATP [cytosol] + H2O [cytosol] + Zinc [cytosol] -> ADP [cytosol] + H+ [cytosol] + Phosphate [cytosol] + Zinc [periplasm]
   Genes: zntA [b3469]

110. zinc transport in via permease (no H+) (ZN2tpp)
   Zinc [periplasm] -> Zinc [cytosol]
   Genes: zupT [b3040]

111. zinc (Zn+2) transport out via proton antiport (periplasm) (ZN2t3pp)
   Zinc [cytosol] + H+ [periplasm] -> H+ [cytosol] + Zinc [periplasm]
   Genes: fieF [b3915] or zitB [b0752]

112. zinc (Zn+2) transport via ABC system (periplasm) (ZNabcpp), EC 3.6.3.5
   ATP [cytosol] + H2O [cytosol] + Zinc [periplasm] -> ADP [cytosol] + H+ [cytosol] + Phosphate [cytosol] + Zinc [cytosol]
   Genes: znuA [b1857] and znuB [b1859] and znuC [b1858]